One subsystem of Model Exported from COBRA Toolbox (hongzhonglu/yeast_GEM_multi_omics_analysis), a genome-scale metabolic model of Saccharomyces cerevisiae S288C: 9 reactions and 53 genes.

- ADP + 3 H+ + phosphate → ATP + 2 H+ + H2O in the cytoplasm. ATP synthase, encoded by ATP8 and ATP6 and OLI1 and ATP1 and ATP3 and ATP16 and ATP5 and ATP17 and ATP2 and ATP7 and ATP14 and ATP18 and ATP4 and ATP15 and TIM11 and ATP20 and ATP19.
- diphosphate + H2O → H+ + 2 phosphate in the cytoplasm. inorganic diphosphatase, encoded by IPP1.
- diphosphate + H2O → H+ + 2 phosphate in the cytoplasm. inorganic diphosphatase, encoded by PPA2.
- H+ + NADH + ubiquinone-6 → NAD + ubiquinol-6 in the cytoplasm. NADH dehydrogenase, cytosolic/mitochondrial, encoded by NDE2 or NDE1.
- H+ + NADH + ubiquinone-6 → NAD + ubiquinol-6 in the cytoplasm. NADH:ubiquinone oxidoreductase, encoded by NDI1.
- 2 ATP + H2O → 2 ADP + H+ + polyphosphate in the cytoplasm. polyphosphate polymerase, c, encoded by VTC4. Volatile esters and polyphosphate curation (PR #337)
- ferrocytochrome c + 1.266 H+ + 0.25 oxygen → ferricytochrome c + 0.633 H+ + 0.5 H2O in the cytoplasm. ferrocytochrome-c:oxygen oxidoreductase, encoded by (COX1 and COX2 and COX3 and COX9 and CYC7 and COX4 and COX13 and COX6 and COX5B and COX12 and COX8 and COX7) or (COX1 and COX2 and COX3 and COX9 and CYC7 and COX4 and COX13 and COX6 and COX12 and COX8 and COX7 and COX5A) or (COX1 and COX2 and COX3 and COX9 and COX4 and COX13 and COX6 and COX5B and CYC1 and COX12 and COX8 and COX7) or (COX1 and COX2 and COX3 and COX9 and COX4 and COX13 and COX6 and CYC1 and COX12 and COX8 and COX7 and COX5A) or (COX1 and COX2 and COX3 and COX9 and COX23 and COX20 and COX18 and COX16 and COX11 and COX19). MetaNetX ID curated (PR #220)
- 2 ferricytochrome c + 1.266 H+ + ubiquinol-6 → 2 ferrocytochrome c + 2.532 H+ + ubiquinone-6 in the cytoplasm. ubiquinol:ferricytochrome c reductase, encoded by (COB and COR1 and QCR7 and RIP1 and CYC7 and QCR6 and QCR9 and QCR10 and QCR8 and CYT1 and QCR2) or (COB and COR1 and QCR7 and RIP1 and QCR6 and QCR9 and QCR10 and QCR8 and CYC1 and CYT1 and QCR2).
- 2 ferricytochrome c + 2 thiosulfate ⇌ 2 ferrocytochrome c + tetrathionate in the cytoplasm. thiosulfate:ferricytochrome-c oxidoreductase, no gene assigned. added after the Biolog update (PR #149); R00029;tetrathionate_S Source | MetaNetX ID curated (PR #220) | KEGG ID curated (PR #220) | model.S(2597,3743) curated (PR #222) | model.S(2598,3743) curated (PR #222)

Subsystem: Oxidative phosphorylation